Serratia_marcescens_subsp__marcescens_ATCC_13880_SEED_model (auz107/DS_Lab): Transport (part 1 of 2)
Organism: Serratia marcescens
192 reactions and 303 genes.
The model file names no subsystems; reactions are grouped by the subsystem or pathway that their identifiers have in BiGG, VMH, KEGG or MetaCyc, so a group may be only a fragment of its pathway.

1. L-asparate transport via proton symport (3 H) (rxn10155_c0)
   3 H+ [extracellular_0] + L-Aspartate [extracellular_0] <-> 3 H+ [cytosol_0] + L-Aspartate [cytosol_0]
   Genes: kb|g.242798.CDS.238 and kb|g.242798.CDS.3617

2. Aspartate-H+ symport (rxn05217_c0)
   H+ [extracellular_0] + L-Aspartate [extracellular_0] <-> H+ [cytosol_0] + L-Aspartate [cytosol_0]
   Genes: kb|g.242798.CDS.634

3. Dipeptide transport via ABC system (met-ala) (rxn05536_c0), EC 3.A.1.5.-
   ATP [cytosol_0] + H2O [cytosol_0] + met-L-ala-L [extracellular_0] -> H+ [cytosol_0] + Phosphate [cytosol_0] + ADP [cytosol_0] + met-L-ala-L [cytosol_0]
   Genes: (kb|g.242798.CDS.4339 or kb|g.242798.CDS.673 or kb|g.242798.CDS.2398 or kb|g.242798.CDS.2690 or kb|g.242798.CDS.2312 or kb|g.242798.CDS.4738 or kb|g.242798.CDS.764) or (kb|g.242798.CDS.3408 or kb|g.242798.CDS.2942 or kb|g.242798.CDS.4522 or kb|g.242798.CDS.3003 or kb|g.242798.CDS.2324) or (kb|g.242798.CDS.2503 or kb|g.242798.CDS.3740) or (kb|g.242798.CDS.2196 or kb|g.242798.CDS.3059 or kb|g.242798.CDS.2183)

4. L-Valine-ABC transport (rxn05168_c0), EC 3.6.3.22
   ATP [cytosol_0] + H2O [cytosol_0] + L-Valine [extracellular_0] -> H+ [cytosol_0] + Phosphate [cytosol_0] + ADP [cytosol_0] + L-Valine [cytosol_0]
   Genes: kb|g.242798.CDS.2541 or (kb|g.242798.CDS.187 or kb|g.242798.CDS.2751 or kb|g.242798.CDS.3553) or (kb|g.242798.CDS.3808 or kb|g.242798.CDS.2475 or kb|g.242798.CDS.346) or (kb|g.242798.CDS.3217 or kb|g.242798.CDS.91 or kb|g.242798.CDS.2882) or (kb|g.242798.CDS.662 or kb|g.242798.CDS.2582 or kb|g.242798.CDS.3605)

5. L-valine transport in via proton symport (rxn05669_c0)
   H+ [extracellular_0] + L-Valine [extracellular_0] <-> H+ [cytosol_0] + L-Valine [cytosol_0]
   Genes: kb|g.242798.CDS.1700 or kb|g.242798.CDS.3964

6. Dipeptide transport via ABC system (ala-leu) (rxn05544_c0), EC 3.6.3.23, 3.A.1.5.-
   ATP [cytosol_0] + H2O [cytosol_0] + Ala-Leu [extracellular_0] -> H+ [cytosol_0] + Phosphate [cytosol_0] + ADP [cytosol_0] + Ala-Leu [cytosol_0]
   Genes: (kb|g.242798.CDS.4339 or kb|g.242798.CDS.673 or kb|g.242798.CDS.2398 or kb|g.242798.CDS.2690 or kb|g.242798.CDS.2312 or kb|g.242798.CDS.4738 or kb|g.242798.CDS.764) or (kb|g.242798.CDS.3408 or kb|g.242798.CDS.2942 or kb|g.242798.CDS.4522 or kb|g.242798.CDS.3003 or kb|g.242798.CDS.2324) or (kb|g.242798.CDS.2503 or kb|g.242798.CDS.3740) or (kb|g.242798.CDS.2196 or kb|g.242798.CDS.3059 or kb|g.242798.CDS.2183)

7. Deoxyribose transport via ABC system (rxn05549_c0), EC 3.6.3.17
   ATP [cytosol_0] + H2O [cytosol_0] + Thyminose [extracellular_0] -> H+ [cytosol_0] + Phosphate [cytosol_0] + Thyminose [cytosol_0] + ADP [cytosol_0]
   Genes: kb|g.242798.CDS.1762 and (kb|g.242798.CDS.1273 or kb|g.242798.CDS.2558 or kb|g.242798.CDS.2292 or kb|g.242798.CDS.998 or kb|g.242798.CDS.3655) and (kb|g.242798.CDS.1943 or kb|g.242798.CDS.2924 or kb|g.242798.CDS.1517 or kb|g.242798.CDS.1082 or kb|g.242798.CDS.2635 or kb|g.242798.CDS.1644) and kb|g.242798.CDS.1418

8. Gly-Cys ABC transporters (rxn12848_c0), EC 3.A.1.5.-
   ATP [cytosol_0] + Gly-Cys [extracellular_0] + H2O [cytosol_0] -> Gly-Cys [cytosol_0] + Phosphate [cytosol_0] + ADP [cytosol_0]
   Genes: (kb|g.242798.CDS.4339 or kb|g.242798.CDS.673 or kb|g.242798.CDS.2398 or kb|g.242798.CDS.2690 or kb|g.242798.CDS.2312 or kb|g.242798.CDS.4738 or kb|g.242798.CDS.764) or (kb|g.242798.CDS.3408 or kb|g.242798.CDS.2942 or kb|g.242798.CDS.4522 or kb|g.242798.CDS.3003 or kb|g.242798.CDS.2324) or (kb|g.242798.CDS.2503 or kb|g.242798.CDS.3740) or (kb|g.242798.CDS.2196 or kb|g.242798.CDS.3059 or kb|g.242798.CDS.2183)

9. NAD(P) transhydrogenase (rxn10125_c0), EC 1.6.1.1
   2 H+ [extracellular_0] + NADP [cytosol_0] + NADH [cytosol_0] <-> 2 H+ [cytosol_0] + NAD [cytosol_0] + NADPH [cytosol_0]
   Genes: (kb|g.242798.CDS.3910 and kb|g.242798.CDS.3445) or kb|g.242798.CDS.977

10. L-methionine R-oxide transport via ABC system (rxn05614_c0)
   ATP [cytosol_0] + H2O [cytosol_0] + L-methionine R-oxide [extracellular_0] -> H+ [cytosol_0] + Phosphate [cytosol_0] + L-methionine R-oxide [cytosol_0] + ADP [cytosol_0]
   Genes: (kb|g.242798.CDS.4689 or kb|g.242798.CDS.4579 or kb|g.242798.CDS.3051 or kb|g.242798.CDS.1846 or kb|g.242798.CDS.2473) and (kb|g.242798.CDS.2584 or kb|g.242798.CDS.1278 or kb|g.242798.CDS.4008) and unknown gene

11. choline transport via proton symport (rxn09692_c0)
   H+ [extracellular_0] + Choline [extracellular_0] <-> H+ [cytosol_0] + Choline [cytosol_0]
   Genes: kb|g.242798.CDS.1697 or (kb|g.242798.CDS.4107 or kb|g.242798.CDS.1504)

12. GLUt4i (rxn05298_c0)
   Na+ [extracellular_0] + L-Glutamate [extracellular_0] <-> Na+ [cytosol_0] + L-Glutamate [cytosol_0]
   Genes: kb|g.242798.CDS.964

13. GLUt2 (rxn05297_c0)
   H+ [extracellular_0] + L-Glutamate [extracellular_0] <-> H+ [cytosol_0] + L-Glutamate [cytosol_0]
   Genes: kb|g.242798.CDS.634

14. Vitamin ABC transport (rxn05187_c0)
   ATP [cytosol_0] + H2O [cytosol_0] + Vitamin B12 [extracellular_0] -> H+ [cytosol_0] + Phosphate [cytosol_0] + Vitamin B12 [cytosol_0] + ADP [cytosol_0]
   Genes: kb|g.242798.CDS.3161 and kb|g.242798.CDS.3494 and (kb|g.242798.CDS.3899 or kb|g.242798.CDS.217)

15. INSt2r (rxn05316_c0)
   Inosine [extracellular_0] + H+ [extracellular_0] <-> Inosine [cytosol_0] + H+ [cytosol_0]
   Genes: kb|g.242798.CDS.553

16. methanesulfonate transport via ABC system (rxn05621_c0)
   ATP [cytosol_0] + H2O [cytosol_0] + methanesulfonate [extracellular_0] -> H+ [cytosol_0] + Phosphate [cytosol_0] + ADP [cytosol_0] + methanesulfonate [cytosol_0]
   Genes: (kb|g.242798.CDS.4425 or kb|g.242798.CDS.3743 or kb|g.242798.CDS.2474) and kb|g.242798.CDS.4158 and kb|g.242798.CDS.4351

17. cellobiose transport via PEP:Pyr PTS (rxn05518_c0)
   Phosphoenolpyruvate [cytosol_0] + CELB [extracellular_0] <-> Pyruvate [cytosol_0] + cellobiose 6-phoshate [cytosol_0]
   Genes: kb|g.242798.CDS.685 and kb|g.242798.CDS.1499

18. Galactitol transport via PEP:Pyr PTS (rxn05567_c0)
   Dulcose [extracellular_0] + Phosphoenolpyruvate [cytosol_0] <-> Pyruvate [cytosol_0] + Galactitol 1-phosphate [cytosol_0]
   Genes: unknown genes and kb|g.242798.CDS.2081 and unknown genes

19. Glucose-phosphotransferase (PTS) system (rxn05226_c0)
   D-Glucose [extracellular_0] + Phosphoenolpyruvate [cytosol_0] <-> Pyruvate [cytosol_0] + D-glucose-6-phosphate [cytosol_0]
   Genes: unknown genes and kb|g.242798.CDS.3772 and kb|g.242798.CDS.2081 and kb|g.242798.CDS.2609) or ((kb|g.242798.CDS.3270 or kb|g.242798.CDS.3900) and (kb|g.242798.CDS.3270 or kb|g.242798.CDS.3900)) or (unknown gene and kb|g.242798.CDS.3772 and kb|g.242798.CDS.2609)

20. D-fructose transport via PEP:Pyr PTS (rxn05560_c0)
   Phosphoenolpyruvate [cytosol_0] + D-Fructose [extracellular_0] <-> D-fructose-1-phosphate [cytosol_0] + Pyruvate [cytosol_0]
   Genes: unknown gene and kb|g.242798.CDS.2081 and kb|g.242798.CDS.2032 and kb|g.242798.CDS.2032 and kb|g.242798.CDS.2470

21. salicin transport via PEP:Pyr PTS (rxn05647_c0)
   Salicin [extracellular_0] + Phosphoenolpyruvate [cytosol_0] <-> Pyruvate [cytosol_0] + Salicin-6P [cytosol_0]
   Genes: unknown genes and kb|g.242798.CDS.2081 and unknown gene and (kb|g.242798.CDS.3646 or kb|g.242798.CDS.845)

22. mannitol transport via PEP:Pyr PTS (rxn05617_c0)
   D-Mannitol [extracellular_0] + Phosphoenolpyruvate [cytosol_0] <-> Pyruvate [cytosol_0] + D-mannitol-1-phosphate [cytosol_0]
   Genes: unknown genes and kb|g.242798.CDS.2081 and kb|g.242798.CDS.190 and kb|g.242798.CDS.190

23. D-sorbitol transport via PEP:Pyr PTS (rxn10184_c0)
   Phosphoenolpyruvate [cytosol_0] + Sorbitol [extracellular_0] <-> Pyruvate [cytosol_0] + Sorbitol 6-phosphate [cytosol_0]
   Genes: unknown gene and kb|g.242798.CDS.2081 and kb|g.242798.CDS.2490 and kb|g.242798.CDS.2603 and kb|g.242798.CDS.2861

24. D-glucosamine transport via PEP:Pyr PTS (rxn05569_c0)
   GLUM [extracellular_0] + Phosphoenolpyruvate [cytosol_0] <-> Pyruvate [cytosol_0] + D-Glucosamine phosphate [cytosol_0]
   Genes: unknown gene and kb|g.242798.CDS.2081

25. N-Acetyl-D-glucosamine transport via PEP:Pyr PTS (rxn05485_c0)
   Phosphoenolpyruvate [cytosol_0] + N-Acetyl-D-glucosamine [extracellular_0] <-> Pyruvate [cytosol_0] + N-Acetyl-D-glucosamine 6-phosphate [cytosol_0]
   Genes: unknown gene and kb|g.242798.CDS.4765 and kb|g.242798.CDS.2081 and kb|g.242798.CDS.4765

26. trehalose transport via PEP:Pyr PTS (rxn02005_c0), EC 2.7.1.69
   Phosphoenolpyruvate [cytosol_0] + TRHL [extracellular_0] <-> Trehalose 6-phosphate [cytosol_0] + Pyruvate [cytosol_0]
   Genes: unknown gene and kb|g.242798.CDS.779 and kb|g.242798.CDS.2081 and kb|g.242798.CDS.779

27. D-mannose transport via PEP:Pyr PTS (rxn05610_c0)
   D-Mannose [extracellular_0] + Phosphoenolpyruvate [cytosol_0] <-> D-mannose-6-phosphate [cytosol_0] + Pyruvate [cytosol_0]
   Genes: unknown gene and kb|g.242798.CDS.2090 and unknown gene and kb|g.242798.CDS.2081 and unknown gene

28. sucrose transport via PEP:Pyr PTS (rxn05655_c0)
   Sucrose [extracellular_0] + Phosphoenolpyruvate [cytosol_0] <-> 6-Phosphosucrose [cytosol_0] + Pyruvate [cytosol_0]
   Genes: unknown gene and kb|g.242798.CDS.2081 and kb|g.242798.CDS.1394 and kb|g.242798.CDS.1394

29. maltose transport via PEP:Pyr PTS (rxn05607_c0)
   Maltose [extracellular_0] + Phosphoenolpyruvate [cytosol_0] <-> Pyruvate [cytosol_0] + maltose-6-phosphate [cytosol_0]
   Genes: kb|g.242798.CDS.1046 or (unknown gene and kb|g.242798.CDS.2081 and (kb|g.242798.CDS.3270 or kb|g.242798.CDS.3900) and (kb|g.242798.CDS.3270 or kb|g.242798.CDS.3900))

30. arbutin transport via PEP:Pyr PTS (rxn05501_c0)
   Ursin [extracellular_0] + Phosphoenolpyruvate [cytosol_0] <-> Pyruvate [cytosol_0] + Arbutin-6P [cytosol_0]
   Genes: unknown genes and kb|g.242798.CDS.2081 and unknown gene and (kb|g.242798.CDS.3646 or kb|g.242798.CDS.845)

31. Orthophosphate-ABC transport (rxn05145_c0), EC 3.6.3.27, 3.A.1.7.-, 7.3.2.1
   ATP [cytosol_0] + H2O [cytosol_0] + Phosphate [extracellular_0] <-> H+ [cytosol_0] + 2 Phosphate [cytosol_0] + ADP [cytosol_0]
   Genes: (kb|g.242798.CDS.227 or kb|g.242798.CDS.2258) and (kb|g.242798.CDS.910 or kb|g.242798.CDS.2516) and (kb|g.242798.CDS.325 or kb|g.242798.CDS.2444) and (kb|g.242798.CDS.797 or kb|g.242798.CDS.4458)

32. cytochrome oxidase bd (menaquinol-8: 2 protons) (rxn10806_c0)
   2 H+ [cytosol_0] + 0.5 O2 [cytosol_0] + Menaquinol 8 [cytosol_0] -> 2 H+ [extracellular_0] + H2O [cytosol_0] + Menaquinone 8 [cytosol_0]
   Genes: kb|g.242798.CDS.4560 or kb|g.242798.CDS.4217 or kb|g.242798.CDS.4625 or kb|g.242798.CDS.4463 or kb|g.242798.CDS.4331 or kb|g.242798.CDS.4527 or kb|g.242798.CDS.4744

33. Nitrate reductase (Menaquinol-8) (rxn10121_c0)
   2 H+ [cytosol_0] + Nitrate [cytosol_0] + Menaquinol 8 [cytosol_0] <-> Nitrite [cytosol_0] + 2 H+ [extracellular_0] + H2O [cytosol_0] + Menaquinone 8 [cytosol_0]
   Genes: (kb|g.242798.CDS.2105 and kb|g.242798.CDS.2865 and kb|g.242798.CDS.2669 and kb|g.242798.CDS.2533) or kb|g.242798.CDS.1067

34. nitrite transport in via proton symport (rxn05625_c0)
   Nitrite [extracellular_0] + H+ [extracellular_0] <-> Nitrite [cytosol_0] + H+ [cytosol_0]
   Genes: kb|g.242798.CDS.4528 or kb|g.242798.CDS.2193 or kb|g.242798.CDS.2378 or kb|g.242798.CDS.3121

35. Trimethylamine N-oxide reductase (menaquinol 8) (rxn10127_c0)
   H+ [extracellular_0] + (CH3)3NO [extracellular_0] + Menaquinol 8 [cytosol_0] <-> (CH3)3N [extracellular_0] + H2O [extracellular_0] + Menaquinone 8 [cytosol_0]
   Genes: kb|g.242798.CDS.2670 or kb|g.242798.CDS.2705

36. Trimethylamine N-oxide reductase (demethylmenaquinol 8) (rxn10128_c0)
   H+ [extracellular_0] + (CH3)3NO [extracellular_0] + 2-Demethylmenaquinol 8 [cytosol_0] <-> (CH3)3N [extracellular_0] + H2O [extracellular_0] + 2-Demethylmenaquinone 8 [cytosol_0]
   Genes: kb|g.242798.CDS.2670 or kb|g.242798.CDS.2705

37. betaine (glycine betaine) transport in/out via proton symport (rxn05579_c0), EC 2.A.1.6.-
   H+ [extracellular_0] + BET [extracellular_0] <-> H+ [cytosol_0] + BET [cytosol_0]
   Genes: kb|g.242798.CDS.1697

38. Gly-Try ABC transporters (rxn12851_c0), EC 3.A.1.5.-
   ATP [cytosol_0] + H2O [cytosol_0] + Gly-Tyr [extracellular_0] -> Phosphate [cytosol_0] + ADP [cytosol_0] + Gly-Tyr [cytosol_0]
   Genes: (kb|g.242798.CDS.4339 or kb|g.242798.CDS.673 or kb|g.242798.CDS.2398 or kb|g.242798.CDS.2690 or kb|g.242798.CDS.2312 or kb|g.242798.CDS.4738 or kb|g.242798.CDS.764) or (kb|g.242798.CDS.3408 or kb|g.242798.CDS.2942 or kb|g.242798.CDS.4522 or kb|g.242798.CDS.3003 or kb|g.242798.CDS.2324) or (kb|g.242798.CDS.2503 or kb|g.242798.CDS.3740) or (kb|g.242798.CDS.2196 or kb|g.242798.CDS.3059 or kb|g.242798.CDS.2183)

39. Sulfate-ABC transport (rxn05153_c0), EC 3.6.3.25
   ATP [cytosol_0] + Sulfate [extracellular_0] + H2O [cytosol_0] -> H+ [cytosol_0] + Sulfate [cytosol_0] + Phosphate [cytosol_0] + ADP [cytosol_0]
   Genes: (kb|g.242798.CDS.2827 and kb|g.242798.CDS.1988 and kb|g.242798.CDS.2668 and kb|g.242798.CDS.2678) or kb|g.242798.CDS.2176

40. sulfate transport in via proton symport (rxn05651_c0), EC 2.A.53.-.-
   H+ [extracellular_0] + Sulfate [extracellular_0] <-> H+ [cytosol_0] + Sulfate [cytosol_0]
   Genes: unknown gene

41. NADH dehydrogenase (ubiquinone-8 & 3.5 protons) (rxn10122_c0), EC 1.6.5.3
   4.5 H+ [cytosol_0] + Ubiquinone-8 [cytosol_0] + NADH [cytosol_0] <-> 3.5 H+ [extracellular_0] + Ubiquinol-8 [cytosol_0] + NAD [cytosol_0]
   Genes: kb|g.242798.CDS.2103 and kb|g.242798.CDS.2483 and kb|g.242798.CDS.2796 and kb|g.242798.CDS.2835 and kb|g.242798.CDS.2165 and kb|g.242798.CDS.2111 and kb|g.242798.CDS.2501 and kb|g.242798.CDS.1999 and kb|g.242798.CDS.2879 and kb|g.242798.CDS.2765 and kb|g.242798.CDS.2898 and kb|g.242798.CDS.2026 and kb|g.242798.CDS.2840 and kb|g.242798.CDS.2026

42. fumarate transport in/out via proton symport (rxn05561_c0), EC 2.A.56.-.-
   H+ [extracellular_0] + Fumarate [extracellular_0] <-> H+ [cytosol_0] + Fumarate [cytosol_0]
   Genes: kb|g.242798.CDS.4090

43. Spermidine-ABC transport (rxn05175_c0), EC 3.6.3.31
   ATP [cytosol_0] + H2O [cytosol_0] + Spermidine [extracellular_0] -> H+ [cytosol_0] + Phosphate [cytosol_0] + Spermidine [cytosol_0] + ADP [cytosol_0]
   Genes: kb|g.242798.CDS.4262 and (kb|g.242798.CDS.2570 or kb|g.242798.CDS.3597) and kb|g.242798.CDS.4261 and (kb|g.242798.CDS.2174 or kb|g.242798.CDS.3614) and (kb|g.242798.CDS.3519 or kb|g.242798.CDS.2439) and (kb|g.242798.CDS.3690 or kb|g.242798.CDS.2686) and kb|g.242798.CDS.4532

44. Manganese-ABC transport (rxn05149_c0), EC 3.6.3.35, 3.A.1.15.-, 7.2.2.c
   ATP [cytosol_0] + H2O [cytosol_0] + Mn2+ [extracellular_0] -> H+ [cytosol_0] + Phosphate [cytosol_0] + ADP [cytosol_0] + Mn2+ [cytosol_0]
   Genes: kb|g.242798.CDS.3100 and kb|g.242798.CDS.3516 and kb|g.242798.CDS.3780 and kb|g.242798.CDS.3806

45. sulfoacetate transport via ABC system (rxn05656_c0)
   ATP [cytosol_0] + Sulfoacetate [extracellular_0] + H2O [cytosol_0] -> H+ [cytosol_0] + Sulfoacetate [cytosol_0] + Phosphate [cytosol_0] + ADP [cytosol_0]
   Genes: (kb|g.242798.CDS.4425 or kb|g.242798.CDS.3743 or kb|g.242798.CDS.2474) and kb|g.242798.CDS.4158 and kb|g.242798.CDS.4351

46. EX_pro_L_e (rxn10945_c0)
   L-Proline [extracellular_0] <-> L-Proline [cytosol_0]
   Genes: kb|g.242798.CDS.1191 or kb|g.242798.CDS.3903 or kb|g.242798.CDS.3803 or kb|g.242798.CDS.3056 or kb|g.242798.CDS.1395 or kb|g.242798.CDS.12

47. Na+:proline symport (rxn05221_c0)
   Na+ [extracellular_0] + L-Proline [extracellular_0] <-> Na+ [cytosol_0] + L-Proline [cytosol_0]
   Genes: kb|g.242798.CDS.1952

48. L-proline transport in via proton symport (rxn05638_c0)
   H+ [extracellular_0] + L-Proline [extracellular_0] <-> H+ [cytosol_0] + L-Proline [cytosol_0]
   Genes: kb|g.242798.CDS.1191 or kb|g.242798.CDS.3903 or kb|g.242798.CDS.3803 or kb|g.242798.CDS.3056 or kb|g.242798.CDS.1395 or kb|g.242798.CDS.12

49. D-serine transport in/out via proton symport (rxn05649_c0), EC 2.A.3.1.-
   H+ [extracellular_0] + D-Serine [extracellular_0] <-> H+ [cytosol_0] + D-Serine [cytosol_0]
   Genes: kb|g.242798.CDS.3615 or kb|g.242798.CDS.3933

50. sn-Glycerol ABC transport (rxn05158_c0), EC 3.6.3.20, 7.6.2.j
   ATP [cytosol_0] + Glycerol-3-phosphate [extracellular_0] + H2O [cytosol_0] -> H+ [cytosol_0] + Glycerol-3-phosphate [cytosol_0] + Phosphate [cytosol_0] + ADP [cytosol_0]
   Genes: kb|g.242798.CDS.732 or kb|g.242798.CDS.87 or kb|g.242798.CDS.918 or kb|g.242798.CDS.298

51. glycerol-3-phosphate transport in via proton symport (rxn05578_c0)
   H+ [extracellular_0] + Glycerol-3-phosphate [extracellular_0] <-> H+ [cytosol_0] + Glycerol-3-phosphate [cytosol_0]
   Genes: kb|g.242798.CDS.126

52. L-Histidine-ABC transport (rxn05164_c0), EC 3.6.3.21
   ATP [cytosol_0] + H2O [cytosol_0] + L-Histidine [extracellular_0] -> H+ [cytosol_0] + Phosphate [cytosol_0] + L-Histidine [cytosol_0] + ADP [cytosol_0]
   Genes: kb|g.242798.CDS.2121 or kb|g.242798.CDS.2854 or kb|g.242798.CDS.2432 or kb|g.242798.CDS.2748

53. potassium transport out via proton antiport (rxn05596_c0), EC 2.A.37.-.-
   H+ [extracellular_0] + K+ [cytosol_0] <-> H+ [cytosol_0] + K+ [extracellular_0]
   Genes: kb|g.242798.CDS.800 or kb|g.242798.CDS.1543

54. Dipeptide transport via ABC system (cgly) (rxn05539_c0), EC 3.6.3.23, 3.A.1.5.-
   ATP [cytosol_0] + H2O [cytosol_0] + Cys-Gly [extracellular_0] -> H+ [cytosol_0] + Phosphate [cytosol_0] + ADP [cytosol_0] + Cys-Gly [cytosol_0]
   Genes: (kb|g.242798.CDS.4339 or kb|g.242798.CDS.673 or kb|g.242798.CDS.2398 or kb|g.242798.CDS.2690 or kb|g.242798.CDS.2312 or kb|g.242798.CDS.4738 or kb|g.242798.CDS.764) or (kb|g.242798.CDS.3408 or kb|g.242798.CDS.2942 or kb|g.242798.CDS.4522 or kb|g.242798.CDS.3003 or kb|g.242798.CDS.2324) or (kb|g.242798.CDS.2503 or kb|g.242798.CDS.3740) or (kb|g.242798.CDS.2196 or kb|g.242798.CDS.3059 or kb|g.242798.CDS.2183)

55. Dipeptide transport via ABC system (ala-glu) (rxn05541_c0), EC 3.A.1.5.-
   ATP [cytosol_0] + H2O [cytosol_0] + ala-L-glu-L [extracellular_0] -> H+ [cytosol_0] + Phosphate [cytosol_0] + ADP [cytosol_0] + ala-L-glu-L [cytosol_0]
   Genes: (kb|g.242798.CDS.4339 or kb|g.242798.CDS.673 or kb|g.242798.CDS.2398 or kb|g.242798.CDS.2690 or kb|g.242798.CDS.2312 or kb|g.242798.CDS.4738 or kb|g.242798.CDS.764) or (kb|g.242798.CDS.3408 or kb|g.242798.CDS.2942 or kb|g.242798.CDS.4522 or kb|g.242798.CDS.3003 or kb|g.242798.CDS.2324) or (kb|g.242798.CDS.2503 or kb|g.242798.CDS.3740) or (kb|g.242798.CDS.2196 or kb|g.242798.CDS.3059 or kb|g.242798.CDS.2183)

56. L-Methionine ABC transport (rxn05219_c0), EC 3.6.3.22
   L-Methionine [extracellular_0] + ATP [cytosol_0] + H2O [cytosol_0] -> H+ [cytosol_0] + L-Methionine [cytosol_0] + Phosphate [cytosol_0] + ADP [cytosol_0]
   Genes: (kb|g.242798.CDS.4689 or kb|g.242798.CDS.4579 or kb|g.242798.CDS.3051 or kb|g.242798.CDS.1846 or kb|g.242798.CDS.2473) and (kb|g.242798.CDS.2584 or kb|g.242798.CDS.1278 or kb|g.242798.CDS.4008) and unknown gene

57. transport of (r)-3-hydroxybutanoate [extraorganism-cytosol](passive) (rxn12405_c0)
   (R)-3-Hydroxybutanoate [extracellular_0] <-> (R)-3-Hydroxybutanoate [cytosol_0]
   Genes: kb|g.242798.CDS.268

58. Xanthine ion-coupled transport (rxn05202_c0), EC 2.A.40.-.-
   H+ [extracellular_0] + XAN [extracellular_0] <-> H+ [cytosol_0] + XAN [cytosol_0]
   Genes: kb|g.242798.CDS.1095

59. Dipeptide transport via ABC system (gly-asp) (rxn05537_c0), EC 3.6.3.23
   gly-asp-L [extracellular_0] + ATP [cytosol_0] + H2O [cytosol_0] -> H+ [cytosol_0] + gly-asp-L [cytosol_0] + Phosphate [cytosol_0] + ADP [cytosol_0]
   Genes: (kb|g.242798.CDS.4339 or kb|g.242798.CDS.673 or kb|g.242798.CDS.2398 or kb|g.242798.CDS.2690 or kb|g.242798.CDS.2312 or kb|g.242798.CDS.4738 or kb|g.242798.CDS.764) or (kb|g.242798.CDS.3408 or kb|g.242798.CDS.2942 or kb|g.242798.CDS.4522 or kb|g.242798.CDS.3003 or kb|g.242798.CDS.2324) or (kb|g.242798.CDS.2503 or kb|g.242798.CDS.3740) or (kb|g.242798.CDS.2196 or kb|g.242798.CDS.3059 or kb|g.242798.CDS.2183)

60. hexanesulfonate transport via ABC system (rxn05585_c0)
   ATP [cytosol_0] + H2O [cytosol_0] + hexanesulfonate [extracellular_0] -> H+ [cytosol_0] + Phosphate [cytosol_0] + hexanesulfonate [cytosol_0] + ADP [cytosol_0]
   Genes: (kb|g.242798.CDS.4425 or kb|g.242798.CDS.3743 or kb|g.242798.CDS.2474) and kb|g.242798.CDS.4158 and kb|g.242798.CDS.4351

61. inositol transport in via proton symport (rxn05593_c0)
   L-Inositol [extracellular_0] + H+ [extracellular_0] <-> L-Inositol [cytosol_0] + H+ [cytosol_0]
   Genes: kb|g.242798.CDS.1482

62. deoxyinosine transport in via proton symport (rxn09687_c0)
   H+ [extracellular_0] + Deoxyinosine [extracellular_0] <-> H+ [cytosol_0] + Deoxyinosine [cytosol_0]
   Genes: kb|g.242798.CDS.553

63. cytochrome oxidase bo3 (ubiquinol-8: 2.5 protons) (rxn10113_c0)
   2.5 H+ [cytosol_0] + Ubiquinol-8 [cytosol_0] + 0.5 O2 [cytosol_0] -> 2.5 H+ [extracellular_0] + H2O [cytosol_0] + Ubiquinone-8 [cytosol_0]
   Genes: kb|g.242798.CDS.4527 or kb|g.242798.CDS.4217 or kb|g.242798.CDS.4625 or (kb|g.242798.CDS.4560 and kb|g.242798.CDS.4463) or unknown genes and kb|g.242798.CDS.4744) or (unknown gene and kb|g.242798.CDS.3941 and unknown genes and kb|g.242798.CDS.4091) or kb|g.242798.CDS.4331

64. Thiosulfate-ABC transport (rxn05176_c0), EC 3.6.3.25, 7.3.2.d
   ATP [cytosol_0] + H2O [cytosol_0] + H2S2O3 [extracellular_0] -> H+ [cytosol_0] + Phosphate [cytosol_0] + H2S2O3 [cytosol_0] + ADP [cytosol_0]
   Genes: kb|g.242798.CDS.2668 or kb|g.242798.CDS.1988

65. PHEt6 (rxn05306_c0), EC 2.A.3.1.-
   H+ [extracellular_0] + L-Phenylalanine [extracellular_0] <-> H+ [cytosol_0] + L-Phenylalanine [cytosol_0]
   Genes: kb|g.242798.CDS.2226 and (kb|g.242798.CDS.1383 or kb|g.242798.CDS.2355)

66. glycine transport in/out via proton symport (rxn05582_c0), EC 2.A.3.1.-
   H+ [extracellular_0] + Glycine [extracellular_0] <-> H+ [cytosol_0] + Glycine [cytosol_0]
   Genes: kb|g.242798.CDS.1697 or (kb|g.242798.CDS.3615 or kb|g.242798.CDS.3933)

67. DADNt2 (rxn05317_c0)
   Deoxyadenosine [extracellular_0] + H+ [extracellular_0] <-> Deoxyadenosine [cytosol_0] + H+ [cytosol_0]
   Genes: unknown gene and kb|g.242798.CDS.553

68. D-galactonate transport via proton symport, reversible (rxn10160_c0)
   D-Galactonate [extracellular_0] + H+ [extracellular_0] <-> D-Galactonate [cytosol_0] + H+ [cytosol_0]
   Genes: kb|g.242798.CDS.969 or kb|g.242798.CDS.2335 or kb|g.242798.CDS.1722

69. Dipeptide transport via ABC system (ala-his) (rxn05543_c0), EC 3.6.3.23, 3.A.1.5.-
   ATP [cytosol_0] + H2O [cytosol_0] + Ala-His [extracellular_0] -> H+ [cytosol_0] + Phosphate [cytosol_0] + Ala-His [cytosol_0] + ADP [cytosol_0]
   Genes: (kb|g.242798.CDS.4339 or kb|g.242798.CDS.673 or kb|g.242798.CDS.2398 or kb|g.242798.CDS.2690 or kb|g.242798.CDS.2312 or kb|g.242798.CDS.4738 or kb|g.242798.CDS.764) or (kb|g.242798.CDS.3408 or kb|g.242798.CDS.2942 or kb|g.242798.CDS.4522 or kb|g.242798.CDS.3003 or kb|g.242798.CDS.2324) or (kb|g.242798.CDS.2503 or kb|g.242798.CDS.3740) or (kb|g.242798.CDS.2196 or kb|g.242798.CDS.3059 or kb|g.242798.CDS.2183)

70. NMN permease (rxn10181_c0)
   Nicotinamide ribonucleotide [extracellular_0] <-> Nicotinamide ribonucleotide [cytosol_0]
   Genes: kb|g.242798.CDS.4007

71. Gly-Leu ABC transporters (rxn12849_c0), EC 3.A.1.5.-
   ATP [cytosol_0] + Gly-Leu [extracellular_0] + H2O [cytosol_0] -> Gly-Leu [cytosol_0] + Phosphate [cytosol_0] + ADP [cytosol_0]
   Genes: (kb|g.242798.CDS.4339 or kb|g.242798.CDS.673 or kb|g.242798.CDS.2398 or kb|g.242798.CDS.2690 or kb|g.242798.CDS.2312 or kb|g.242798.CDS.4738 or kb|g.242798.CDS.764) or (kb|g.242798.CDS.3408 or kb|g.242798.CDS.2942 or kb|g.242798.CDS.4522 or kb|g.242798.CDS.3003 or kb|g.242798.CDS.2324) or (kb|g.242798.CDS.2503 or kb|g.242798.CDS.3740) or (kb|g.242798.CDS.2196 or kb|g.242798.CDS.3059 or kb|g.242798.CDS.2183)

72. L-Aspartate-ABC transport (rxn05152_c0), EC 3.6.3.21
   ATP [cytosol_0] + L-Aspartate [extracellular_0] + H2O [cytosol_0] -> H+ [cytosol_0] + L-Aspartate [cytosol_0] + Phosphate [cytosol_0] + ADP [cytosol_0]
   Genes: kb|g.242798.CDS.4238 and (kb|g.242798.CDS.635 or kb|g.242798.CDS.4772) and kb|g.242798.CDS.4211 and kb|g.242798.CDS.4122

73. Xanthosine transport via proton symport (rxn05680_c0)
   H+ [extracellular_0] + Xanthosine [extracellular_0] <-> H+ [cytosol_0] + Xanthosine [cytosol_0]
   Genes: kb|g.242798.CDS.1238

74. ethanolamine transport in/out via proton symport (rxn05551_c0), EC 2.A.3.5.-
   Aminoethanol [extracellular_0] + H+ [extracellular_0] <-> Aminoethanol [cytosol_0] + H+ [cytosol_0]
   Genes: kb|g.242798.CDS.3006

75. Dipeptide transport via ABC system (ala-asp) (rxn05533_c0), EC 3.6.3.23, 3.A.1.5.-
   ATP [cytosol_0] + H2O [cytosol_0] + ala-L-asp-L [extracellular_0] -> H+ [cytosol_0] + Phosphate [cytosol_0] + ADP [cytosol_0] + ala-L-asp-L [cytosol_0]
   Genes: (kb|g.242798.CDS.4339 or kb|g.242798.CDS.673 or kb|g.242798.CDS.2398 or kb|g.242798.CDS.2690 or kb|g.242798.CDS.2312 or kb|g.242798.CDS.4738 or kb|g.242798.CDS.764) or (kb|g.242798.CDS.3408 or kb|g.242798.CDS.2942 or kb|g.242798.CDS.4522 or kb|g.242798.CDS.3003 or kb|g.242798.CDS.2324) or (kb|g.242798.CDS.2503 or kb|g.242798.CDS.3740) or (kb|g.242798.CDS.2196 or kb|g.242798.CDS.3059 or kb|g.242798.CDS.2183)

76. Glucose dehydrogenase (ubiquinone-8 as acceptor) (rxn10116_c0)
   D-Glucose [extracellular_0] + H2O [extracellular_0] + Ubiquinone-8 [cytosol_0] -> H+ [extracellular_0] + Ubiquinol-8 [cytosol_0] + GLCN [extracellular_0]
   Genes: kb|g.242798.CDS.2487 or kb|g.242798.CDS.3992

77. D-gluconate transport via proton symport (rxn05571_c0)
   H+ [extracellular_0] + GLCN [extracellular_0] <-> H+ [cytosol_0] + GLCN [cytosol_0]
   Genes: kb|g.242798.CDS.1348

78. maltohexaose transport via ABC system (rxn10174_c0)
   ATP [cytosol_0] + H2O [cytosol_0] + Maltohexaose [extracellular_0] -> H+ [cytosol_0] + Phosphate [cytosol_0] + Maltohexaose [cytosol_0] + ADP [cytosol_0]
   Genes: (kb|g.242798.CDS.1602 or kb|g.242798.CDS.3644) or kb|g.242798.CDS.1701 or kb|g.242798.CDS.1842 or kb|g.242798.CDS.1409 or kb|g.242798.CDS.1046

79. L-Proline-ABC transport (rxn05165_c0), EC 3.6.3.22
   ATP [cytosol_0] + H2O [cytosol_0] + L-Proline [extracellular_0] -> H+ [cytosol_0] + Phosphate [cytosol_0] + L-Proline [cytosol_0] + ADP [cytosol_0]
   Genes: (kb|g.242798.CDS.3865 or kb|g.242798.CDS.2619) or kb|g.242798.CDS.2488

80. PIt6 (rxn05312_c0), EC 2.A.20.-.-
   H+ [cytosol_0] + Phosphate [cytosol_0] -> H+ [extracellular_0] + Phosphate [extracellular_0]
   Genes: kb|g.242798.CDS.3124 or kb|g.242798.CDS.1199

81. Taurine-ABC transport (rxn05172_c0), EC 3.6.3.36, 3.A.1.17.-
   Taurine [extracellular_0] + ATP [cytosol_0] + H2O [cytosol_0] -> H+ [cytosol_0] + Taurine [cytosol_0] + Phosphate [cytosol_0] + ADP [cytosol_0]
   Genes: kb|g.242798.CDS.1056 or kb|g.242798.CDS.953 or kb|g.242798.CDS.1731 or ((kb|g.242798.CDS.4425 or kb|g.242798.CDS.3743 or kb|g.242798.CDS.2474) and kb|g.242798.CDS.4158 and kb|g.242798.CDS.4351)

82. Putrescine transport in via proton symport (rxn05687_c0)
   Putrescine [extracellular_0] + H+ [extracellular_0] -> Putrescine [cytosol_0] + H+ [cytosol_0]
   Genes: kb|g.242798.CDS.330

83. putrescine/ornithine antiporter (rxn10182_c0)
   Putrescine [extracellular_0] + Ornithine [cytosol_0] <-> Putrescine [cytosol_0] + Ornithine [extracellular_0]
   Genes: kb|g.242798.CDS.330

84. L-Ornithine-ABC transport (rxn05156_c0), EC 3.6.3.21
   ATP [cytosol_0] + H2O [cytosol_0] + Ornithine [extracellular_0] -> H+ [cytosol_0] + Phosphate [cytosol_0] + Ornithine [cytosol_0] + ADP [cytosol_0]
   Genes: kb|g.242798.CDS.4466

85. arginine/ornithine antiporter (rxn10131_c0)
   Ornithine [cytosol_0] + L-Arginine [extracellular_0] <-> Ornithine [extracellular_0] + L-Arginine [cytosol_0]
   Genes: kb|g.242798.CDS.3028

86. Dipeptide transport via ABC system (ala-gln) (rxn05540_c0), EC 3.6.3.23, 3.A.1.5.-
   ATP [cytosol_0] + H2O [cytosol_0] + Ala-Gln [extracellular_0] -> H+ [cytosol_0] + Phosphate [cytosol_0] + ADP [cytosol_0] + Ala-Gln [cytosol_0]
   Genes: (kb|g.242798.CDS.4339 or kb|g.242798.CDS.673 or kb|g.242798.CDS.2398 or kb|g.242798.CDS.2690 or kb|g.242798.CDS.2312 or kb|g.242798.CDS.4738 or kb|g.242798.CDS.764) or (kb|g.242798.CDS.3408 or kb|g.242798.CDS.2942 or kb|g.242798.CDS.4522 or kb|g.242798.CDS.3003 or kb|g.242798.CDS.2324) or (kb|g.242798.CDS.2503 or kb|g.242798.CDS.3740) or (kb|g.242798.CDS.2196 or kb|g.242798.CDS.3059 or kb|g.242798.CDS.2183)

87. L-Isoleucine-ABC transport (rxn05179_c0), EC 3.6.3.22
   ATP [cytosol_0] + H2O [cytosol_0] + L-Isoleucine [extracellular_0] -> H+ [cytosol_0] + Phosphate [cytosol_0] + ADP [cytosol_0] + L-Isoleucine [cytosol_0]
   Genes: kb|g.242798.CDS.2541 or (kb|g.242798.CDS.187 or kb|g.242798.CDS.2751 or kb|g.242798.CDS.3553) or (kb|g.242798.CDS.3808 or kb|g.242798.CDS.2475 or kb|g.242798.CDS.346) or (kb|g.242798.CDS.662 or kb|g.242798.CDS.2582 or kb|g.242798.CDS.3605) or (kb|g.242798.CDS.3217 or kb|g.242798.CDS.91 or kb|g.242798.CDS.2882)

88. Branched chain amino acid:H+ symporter (Isoleucine) (rxn05244_c0)
   H+ [extracellular_0] + L-Isoleucine [extracellular_0] <-> H+ [cytosol_0] + L-Isoleucine [cytosol_0]
   Genes: kb|g.242798.CDS.1700 or kb|g.242798.CDS.3964

89. PIt8 (rxn05313_c0), EC 2.A.58.-.-
   3 Na+ [extracellular_0] + Phosphate [extracellular_0] <-> 3 Na+ [cytosol_0] + Phosphate [cytosol_0]
   Genes: kb|g.242798.CDS.1529

90. Ammonia transport via diffusion (rxn05466_c0)
   NH3 [extracellular_0] <-> NH3 [cytosol_0]
   Genes: kb|g.242798.CDS.4537